iCN718 strain model 470.3352: Glutathione metabolism
Organism: Acinetobacter baumannii strain 470.3352
5 reactions and 8 genes.

- Cys Gly C5H10N2O3S + H2O -> L-Cysteine + Glycine in the cytosol. Alanyl aminopeptidase (cys-gly) (EC 3.4.11.1, 3.4.11.2, 3.4.11.23), encoded by ABAYE3540 or ABAYE1469 or ABAYE1209.
- ATP C10H12N5O13P3 + L-Cysteine + L-Glutamate <-> ADP C10H12N5O10P2 + Gamma-L-Glutamyl-L-cysteine + H+ + Phosphate in the cytosol. Gamma-glutamylcysteine synthetase (EC 6.3.2.2), encoded by ABAYE0116.
- ATP C10H12N5O13P3 + Gamma-L-Glutamyl-L-cysteine + Glycine <-> ADP C10H12N5O10P2 + Reduced glutathione + H+ + Phosphate in the cytosol. Glutathione synthetase (EC 6.3.2.3), encoded by ABAYE0147.
- 2 Reduced glutathione + Hydrogen peroxide <-> Oxidized glutathione + 2 H2O in the cytosol. Glutathione peridoxase (EC 1.11.1.9), encoded by ABAYE2184 or ABAYE3713.
- Reduced glutathione + H2O -> Cys Gly C5H10N2O3S + L-Glutamate in the cytosol. Glutathione hydralase (periplasmic) (EC 3.4.19, 3.4.19.13), encoded by ABAYE2905.